# Integrated stress response (ISR) signaling pathway - Oryza sativa japonica (Japanese rice) (RAPDB)
KEGG pathway dosa04156
Organism: Oryza sativa japonica (Japanese rice) (RAPDB) (Eukaryotes > Plants > Monocots > Grass family)
Projected from a reference pathway through KEGG orthologs, so not all of it need apply to this organism.
Class: Cellular Processes > Cell growth and death

Genes:
  Os02g0115900: Endosperm lumenal binding protein [K09490; EC 5.6.1.10]
  Os03g0710500: Similar to Luminal binding protein 2 precursor (BiP2) (Heat shock protein 70 homolog 2) (B70) (B-70) [K09490; EC 5.6.1.10]
  Os05g0367800: Similar to Luminal binding protein 2 precursor (BiP2) (Heat shock protein 70 homolog 2) (B70) (B-70) [K09490; EC 5.6.1.10]
  Os05g0428600: Similar to HSP70 precursor [K09490; EC 5.6.1.10]
  Os05g0591400: Heat shock protein Hsp70 family protein [K09490; EC 5.6.1.10]
  Os06g0212900: Heat shock protein Hsp70 family protein [K09490; EC 5.6.1.10]
  Os08g0197700: Similar to Luminal binding protein 5 precursor (BiP 5) (78 kDa glucose-regulated protein homolog 5) (GRP 78-5) [K09490; EC 5.6.1.10]
  Os12g0153600: Heat shock protein Hsp70 family protein [K09490; EC 5.6.1.10]
  Os04g0624000: Similar to Symbiosis-related like protein [K08341]
  Os07g0512200: Similar to Symbiosis-related like protein [K08341]
  Os08g0191600: Similar to Symbiosis-related like protein [K08341]
  Os11g0100100: Similar to Gamma-aminobutyric acid receptor-associated protein-like 2 (GABA(A) receptor-associated protein-like 2) (Ganglioside expression factor 2) (GEF-2) (General protein transport factor p16) (MAP1 light chain 3 related protein) [K08341]
  Os08g0500700: Similar to Heat shock protein 82 [K04079]
  Os09g0482100: Heat shock protein 82 [K04079]
  Os09g0482400: Heat shock protein 82 [K04079]
  Os09g0482610: Similar to Heat shock protein 81-2 [K04079]
  Os03g0306400: Similar to Lon protease homolog 2, mitochondrial precursor (EC 3.4.21.-) [K08675; EC 3.4.21.53]
  Os07g0689300: Peptidase S16, ATP-dependent protease La family protein [K08675; EC 3.4.21.53]
  Os03g0296400: Similar to Eukaryotic translation initiation factor 2 subunit 1 (Eukaryotic translation initiation factor 2 alpha subunit) (eIF-2-alpha) (EIF- 2alpha) (EIF-2A) (Fragment) [K03237]
  Os07g0692800: Similar to Eukaryotic translation initiation factor 2 subunit 1 (Eukaryotic translation initiation factor 2 alpha subunit) (eIF-2-alpha) (EIF- 2alpha) (EIF-2A) (Fragment) [K03237]
  Os03g0333300: Similar to Eukaryotic translation initiation factor 2 beta subunit (eIF-2-beta) (P38) [K03238]
  Os07g0681000: Similar to Eukaryotic translation initiation factor 2 beta subunit (eIF-2-beta) (P38) [K03238]
  Os12g0176800: Similar to Heterochromatin protein (Fragment) [K03242]
  Os12g0607100: Similar to Heterochromatin protein (Fragment) [K03242]
  Os12g0497400: Initiation factor 2B related family protein [K03239]
  Os06g0338900: Nucleotidyl transferase domain containing protein [K03241]
  Os12g0617100: Similar to Translation initiation factor eIF-2B delta subunit (eIF-2B GDP-GTP exchange factor) (Guanine nucleotide exchange factor subunit GCD2) (GCD complex subunit GCD2) [K03680]
  Os02g0812400: Nucleotidyl transferase domain containing protein [K03240]
  Os01g0240300: tRNA-Met [K14230]
  Os01g0769300: tRNA-Met [K14230]
  Os01g0769400: tRNA-Met [K14230]
  Os01g0769600: pseudogene [K14230]
  Os01g0791100: tRNA-Met [K14230]
  Os01g0792300: tRNA-Met [K14230]
  Os01g0973700: tRNA-Met [K14230]
  Os02g0114500: tRNA-Met [K14230]
  Os02g0268500: tRNA-Met [K14230]
  Os02g0268900: tRNA-Met [K14230]
  Os02g0443700: tRNA-Met [K14230]
  Os02g0688600: tRNA-Met [K14230]
  Os02g0727900: tRNA-Met [K14230]
  Os02g0746100: tRNA-Met [K14230]
  Os02g0813400: tRNA-Met [K14230]
  Os03g0205100: tRNA-Met [K14230]
  Os03g0296100: tRNA-Met [K14230]
  Os03g0347400: tRNA-Met [K14230]
  Os03g0389500: tRNA-Met [K14230]
  Os03g0768700: tRNA-Met [K14230]
  Os03g0810200: tRNA-Met [K14230]
  Os04g0236600: tRNA-Met [K14230]
  Os04g0237100: tRNA-Met [K14230]
  Os04g0238100: tRNA-Met [K14230]
  Os04g0434200: tRNA-Met [K14230]
  Os04g0473200: tRNA-Met [K14230]
  Os04g0592000: tRNA-Met [K14230]
  Os05g0511600: tRNA-Met [K14230]
  Os05g0536300: tRNA-Met [K14230]
  Os06g0120400: tRNA-Met [K14230]
  Os06g0275100: tRNA-Met [K14230]
  Os06g0598700: tRNA-Met [K14230]
  Os07g0143300: tRNA-Met [K14230]
  Os07g0431700: tRNA-Met [K14230]
  Os07g0622600: tRNA-Met [K14230]
  Os08g0251800: tRNA-Met [K14230]
  Os10g0350700: tRNA-Met [K14230]
  Os10g0353600: tRNA-Met [K14230]
  Os10g0354400: tRNA-Met [K14230]
  Os10g0355900: tRNA-Met [K14230]
  Os10g0356800: tRNA-Met [K14230]
  Os10g0573500: tRNA-Met [K14230]
  Os10g0573600: tRNA-Met [K14230]
  Os11g0295800: tRNA-Met [K14230]
  Os12g0207400: tRNA-Met [K14230]
  Os12g0251700: tRNA-Met [K14230]
  Os12g0291800: tRNA-Met [K14230]
  Os12g0504400: tRNA-Met [K14230]
  Os12g0507100: tRNA-Met [K14230]
  Os12g0523100: tRNA-Met [K14230]
  Os12g0523800: tRNA-Met [K14230]
  Os12g0524000: tRNA-Met [K14230]
  Os12g0525000: tRNA-Met [K14230]
  Os12g0526300: tRNA-Met [K14230]
  Os12g0610900: tRNA-Met [K14230]
  tRNA-Ile_(CAU) (tRNA-Ile__CAU-1): tRNA-Ile [K14230]
  tRNA-Ile_(CAU) (tRNA-Ile__CAU-2): trnI [K14230]
  tRNA-Met_(CAU) (tRNA-Met__CAU): trnM [K14230]
  tRNA-fMet_(CAU) (tRNA-fMet__CAU): trnfM [K14230]
  trnI: tRNA-Ile [K14230]
  trnM: tRNA-Met [K14230]
  trnfM: tRNA-fMet [K14230]
  (RAP-DB) Os01g0349400 (Os01g0349400): Similar to Serine/threonine protein phosphatase PP1 (EC 3.1.3.16) (Fragment) [K06269; EC 3.1.3.16]
  (RAP-DB) Os02g0820000 (Os02g0820000): Similar to Serine/threonine protein phosphatase PP1 isozyme 2 (EC 3.1.3.16) [K06269; EC 3.1.3.16]
  (RAP-DB) Os03g0268000 (Os03g0268000): Similar to Protein phosphatase 1, catalytic gsmms subunit [K06269; EC 3.1.3.16]
  (RAP-DB) Os06g0164100 (Os06g0164100): Similar to Serine/threonine protein phosphatase PP1 (EC 3.1.3.16) [K06269; EC 3.1.3.16]
  (RAP-DB) Os08g0455600 (Os08g0455600): Similar to Serine/threonine protein phosphatase PP1-alpha catalytic subunit (EC 3.1.3.16) (PP-1A). Splice isoform 1 [K06269; EC 3.1.3.16]
  (RAP-DB) Os02g0774300 (Os02g0774300): Similar to Heat shock 70 kDa protein, mitochondrial precursor [K04043]
  (RAP-DB) Os03g0113700 (Os03g0113700): Similar to Heat shock 70 kDa protein, mitochondrial precursor [K04043]
  (RAP-DB) Os04g0211700 (Os04g0211700): Heat shock protein Hsp70 family protein [K04043]
  (RAP-DB) Os09g0491772 (Os09g0491772): Similar to Heat shock protein 70 (Hsc70-5) [K04043]
  (RAP-DB) Os02g0102900 (Os02g0102900): Similar to RuBisCO subunit binding-protein beta subunit, chloroplast (60 kDa chaperonin beta subunit) (CPN-60 beta) (Fragment) [K04077; EC 5.6.1.7]
  (RAP-DB) Os03g0143400 (Os03g0143400): Similar to mitochondrial chaperonin-60 [Oryza sativa (japonica cultivar-group)] [K04077; EC 5.6.1.7]
  (RAP-DB) Os05g0540300 (Os05g0540300): Similar to Chaperonin CPN60-2, mitochondrial precursor (HSP60-2) [K04077; EC 5.6.1.7]
  Os06g0114000: Similar to 60 kDa chaperonin (Protein Cpn60) (groEL protein) (63 kDa stress protein) (GSP63) [K04077; EC 5.6.1.7]
  (RAP-DB) Os10g0462900 (Os10g0462900): contains InterPro domain(s): IPR001844, IPR002423, IPR012723, IPR008950 [K04077; EC 5.6.1.7]
  Os12g0277500: Similar to RuBisCO subunit binding-protein alpha subunit, chloroplast precursor (60 kDa chaperonin alpha subunit) (CPN-60 alpha) (Fragment) [K04077; EC 5.6.1.7]
  Os05g0235300: Armadillo-like helical domain containing protein [K07203; EC 2.7.11.1]
  Os12g0110000: Regulatory associated protein of TOR family protein [K07204]
  Os03g0681700: Similar to Yarrowia lipolytica chromosome E of strain CLIB99 of Yarrowia lipolytica [K08266]
  Os02g0598400: Lipovitellin, superhelical domain containing protein [K11137]
  Os02g0599100: Conserved hypothetical protein [K11137]
  Os10g0575800: Conserved hypothetical protein [K20403]
